Galactose metabolism in Lactiplantibacillus plantarum
Subsystem of Lactobacillus plantarum strain SF2A35B (Tjmoutinho/Lactobacillus), a genome-scale metabolic model of Lactiplantibacillus plantarum. It holds 16 reactions and 21 genes.
The model file names no subsystems; reactions are grouped by the subsystem or pathway that their identifiers have in BiGG, VMH, KEGG or MetaCyc, so a group may be only a fragment of its pathway.

1. UDPglucose 4-epimerase, EC 5.1.3.2
   UDP-glucose <-> UDP-galactose  (cytosol)
   Genes: 1590_._174_._peg_._1426 or 1590_._174_._peg_._2342 or 1590_._174_._peg_._2858 or 1590_._174_._peg_._879

2. UDP-D-galactopyranose furanomutase, EC 5.4.99.9
   UDP-galactose <-> UDP-D-galacto-1,4-furanose  (cytosol)
   Genes: 1590_._174_._peg_._287 or 1590_._174_._peg_._405

3. UTP:alpha-D-galactose-1-phosphate uridylyltransferase, EC 2.7.7.10
   UTP + D-Galactose 1-phosphate <-> PPi + UDP-galactose  (cytosol)
   Genes: 1590_._174_._peg_._603 or 1590_._174_._peg_._878

4. Galactitol-1-phosphate:NAD oxidoreductase, EC 1.1.1.-, 1.1.1.251
   NAD + Galactitol 1-phosphate <-> NADH + H+ + D-Tagatose 6-phosphate  (cytosol)
   Genes: 1590_._174_._peg_._946 or 1590_._174_._peg_._946

5. UTP:D-Tagatose 6-phosphate 1-phosphotransferase, EC 2.7.1.11
   UTP + D-Tagatose 6-phosphate <-> UDP + H+ + D-Tagatose 1,6-biphosphate  (cytosol)
   Genes: 1590_._174_._peg_._2050 or 1590_._174_._peg_._56

6. CTP:D-Tagatose 6-phosphate 1-phosphotransferase, EC 2.7.1.11
   CTP + D-Tagatose 6-phosphate <-> H+ + CDP + D-Tagatose 1,6-biphosphate  (cytosol)
   Genes: 1590_._174_._peg_._2050 or 1590_._174_._peg_._56

7. ATP:D-tagatose-6-phosphate 1-phosphotransferase, EC 2.7.1.11, 2.7.1.144, 2.7.1.56
   ATP + D-Tagatose 6-phosphate <-> ADP + H+ + D-Tagatose 1,6-biphosphate  (cytosol)
   Genes: (1590_._174_._peg_._2351 and 1590_._174_._peg_._245) or 1590_._174_._peg_._3130 or (1590_._174_._peg_._2050 or 1590_._174_._peg_._56) or 1590_._174_._peg_._880

8. ITP:D-Tagatose 6-phosphate 1-phosphotransferase, EC 2.7.1.11
   ITP + D-Tagatose 6-phosphate <-> H+ + IDP + D-Tagatose 1,6-biphosphate  (cytosol)
   Genes: 1590_._174_._peg_._2050 or 1590_._174_._peg_._56

9. D-tagatose 1,6-bisphosphate D-glyceraldehyde-3-phosphate-lyase (glycerone-phosphate-forming), EC 4.1.2.40
   D-Tagatose 1,6-biphosphate <-> Glycerone-phosphate + Glyceraldehyde3-phosphate  (cytosol)
   Genes: 1590_._174_._peg_._244

10. 2-dehydro-3-deoxy-D-galactonate-6-phosphate D-glyceraldehyde-3-phosphate-lyase (pyruvate-forming), EC 4.1.2.21, 4.1.2.55
   2-Dehydro-3-deoxy-D-galactonate 6-phosphate <-> Pyruvate + Glyceraldehyde3-phosphate  (cytosol)
   Genes: 1590_._174_._peg_._857

11. a-galactosidase (stachyose), EC 3.2.1.22
   H2O + Stachyose -> Galactose + Melitose  (cytosol)
   Genes: 1590_._174_._peg_._883

12. melibiose galactohydrolase, EC 3.2.1.22
   H2O + Melibiose <-> D-Glucose + Galactose  (cytosol)
   Genes: 1590_._174_._peg_._883

13. ATP:D-galactose 1-phosphotransferase, EC 2.7.1.6
   ATP + Galactose <-> ADP + H+ + D-Galactose 1-phosphate  (cytosol)
   Genes: 1590_._174_._peg_._880

14. Raffinose galactohydrolase, EC 3.2.1.22
   H2O + Melitose -> Sucrose + Galactose  (cytosol)
   Genes: 1590_._174_._peg_._883

15. sucrose glucohydrolase, EC 3.2.1.10, 3.2.1.20, 3.2.1.48
   H2O + Sucrose -> D-Glucose + D-Fructose  (cytosol)
   Genes: 1590_._174_._peg_._2363 or 1590_._174_._peg_._2368 or 1590_._174_._peg_._2382

16. rxn03838, EC 3.2.1.22
   H2O + Manninotriose -> Galactose + Melibiose  (cytosol)
   Genes: 1590_._174_._peg_._883

Genes: 1590_._174_._peg_._2050, 1590_._174_._peg_._56, 1590_._174_._peg_._2351, 1590_._174_._peg_._245, 1590_._174_._peg_._3130, 1590_._174_._peg_._880, 1590_._174_._peg_._1426, 1590_._174_._peg_._2342, 1590_._174_._peg_._2858, 1590_._174_._peg_._879, 1590_._174_._peg_._244, 1590_._174_._peg_._2363, 1590_._174_._peg_._2368, 1590_._174_._peg_._2382, 1590_._174_._peg_._287, 1590_._174_._peg_._405, 1590_._174_._peg_._883, 1590_._174_._peg_._946, 1590_._174_._peg_._603, 1590_._174_._peg_._878, 1590_._174_._peg_._857